UMP biosynthesis I in Bacteroides uniformis ATCC 8492
Subsystem of Generated by homology with MetaCyc database (JunGeng/Microbiota-D3), a genome-scale metabolic model of Bacteroides uniformis ATCC 8492. It holds 3 reactions and 4 genes.

1. carbamoyl phosphate synthase;carbamoyl-phosphate synthetase;carbamoyl phosphate synthetase;glutamine-dependent carbamoyl-phosphate synthase;carbamoyl-phosphate synthase (glutamine-hydrolysing) (CARBPSYN-RXN), EC 6.3.5.5
   2 ATP + L-glutamine + hydrogencarbonate + H2O => 2 ADP + carbamoyl phosphate + L-glutamate + 2 H+ + phosphate  (system)
   Genes: carA [WP_005827621.1] or carB [WP_005829587.1] or carB [WP_034525538.1]

2. aspartate carbamoyltransferase;aspartate transcarbamylase (ASPCARBTRANS-RXN), EC 2.1.3.2
   carbamoyl phosphate + L-aspartate <=> N-carbamoyl-L-aspartate + H+ + phosphate  (system)
   Genes: carA [WP_005827621.1] or pyrI [WP_005829083.1] or carB [WP_005829587.1] or carB [WP_034525538.1]

3. orotate phosphoribosyltransferase (OROPRIBTRANS-RXN), EC 2.4.2.10
   orotidine 5'-phosphate + diphosphate <=> orotate + 5-phospho-alpha-D-ribose 1-diphosphate  (system)
   Genes: pyrE [WP_005825142.1]